Transport in Gracilibacillus timonensis Marseille P2481
Subsystem of EMBL GEMs Gracilibacillus timonensis Marseille P2481, a genome-scale metabolic model of Gracilibacillus timonensis Marseille P2481. It holds 103 reactions and 110 genes.
The model file names no subsystems; reactions are grouped by the subsystem or pathway that their identifiers have in BiGG, VMH, KEGG or MetaCyc, so a group may be only a fragment of its pathway.

- H+ [extracellular space] + 2 Hydroxymethyl phenol [extracellular space] <-> H+ [cytosol] + 2 Hydroxymethyl phenol [cytosol]. 2  hydroxymethyl phenol transport inout via proton symport, no gene assigned.
- H+ [extracellular space] + 2-Phosphoglycolate [extracellular space] <-> 2-Phosphoglycolate [cytosol] + H+ [cytosol]. 2 Phosphoglycolate transport inout via proton symport, no gene assigned.
- 4-Hydroxy-L-threonine [extracellular space] <-> 4-Hydroxy-L-threonine [periplasm]. 4-hydroxy-L-threonine transport, no gene assigned.
- L Arabinitol [extracellular space] <-> L Arabinitol [cytosol]. L arabinitol transport via passive diffusion, no gene assigned.
- Phosphoenolpyruvate [cytosol] + N-Acetyl-D-glucosamine [extracellular space] -> N-Acetyl-D-glucosamine 6-phosphate [cytosol] + Pyruvate [cytosol]. N-Acetyl-D-glucosamine transport via PEP:Pyr PTS, encoded by WP_066195023.1.
- Adenosine [extracellular space] + H+ [extracellular space] -> Adenosine [cytosol] + H+ [cytosol]. Adenosine transport in via proton symport, encoded by WP_066191807.1.
- Putrescine [cytosol] + Agmatine [periplasm] <-> Agmatine [cytosol] + Putrescine [periplasm]. Agmatine/putrescine antiporter (periplasm), no gene assigned.
- ATP [cytosol] + H2O [cytosol] + L-Arabinose [extracellular space] -> ADP [cytosol] + L-Arabinose [cytosol] + H+ [cytosol] + Phosphate [cytosol]. L-arabinose transport via ABC system (EC 3.6.3.17), encoded by WP_066191889.1 or (WP_066191889.1 and WP_066196327.1 and WP_066196672.1).
- L-Arabinose [extracellular space] + H+ [extracellular space] <-> L-Arabinose [cytosol] + H+ [cytosol]. L-arabinose transport via proton symport, encoded by WP_066188509.1 or WP_066195320.1.
- Phosphoenolpyruvate [cytosol] + Arbutin [extracellular space] -> Arbutin 6-phosphate [cytosol] + Pyruvate [cytosol]. Arbutin transport via PEPPyr PTS, encoded by WP_066188883.1 and WP_066192453.1 and WP_066192454.1.
- L-Aspartate [extracellular space] + H+ [extracellular space] <-> L-Aspartate [cytosol] + H+ [cytosol]. L aspartate reversible transport via proton symport, encoded by WP_078060239.1.
- R R 2 3 Butanediol [cytosol] <-> R R 2 3 Butanediol [extracellular space]. R R  butanediol transport, no gene assigned.
- ATP [cytosol] + Calcium [cytosol] + H2O [cytosol] -> ADP [cytosol] + H+ [cytosol] + Phosphate [cytosol] + Calcium [extracellular space]. Calcium efflux  via ABC system (EC 3.6.3, 3.6.3.8), encoded by WP_066191691.1.
- ATP [cytosol] + Cadmium [cytosol] + H2O [cytosol] -> ADP [cytosol] + H+ [cytosol] + Phosphate [cytosol] + Cadmium [extracellular space]. Cadmium transport out via ABC system (EC 3.6.3.46), encoded by WP_066189335.1 or WP_066193431.1.
- Cadmium [cytosol] + H+ [extracellular space] + Potassium [extracellular space] -> H+ [cytosol] + Potassium [cytosol] + Cadmium [extracellular space]. Cadminum transport out via antiport, encoded by WP_066191846.1.
- ATP [cytosol] + H2O [cytosol] + Cellulose (n=6 repeating units) [extracellular space] -> ADP [cytosol] + H+ [cytosol] + Phosphate [cytosol] + Cellulose (n=6 repeating units) [cytosol]. Oligo-cellulose (6) transport via ABC system, no gene assigned.
- ATP [cytosol] + H2O [cytosol] + Choline [extracellular space] -> ADP [cytosol] + Choline [cytosol] + H+ [cytosol] + Phosphate [cytosol]. Choline transport via ABC system, encoded by WP_066186776.1 and WP_066186779.1.
- ATP [cytosol] + H2O [cytosol] + Choline sulfate [extracellular space] -> ADP [cytosol] + H+ [cytosol] + Phosphate [cytosol] + Choline sulfate [cytosol]. Choline sulfate transport in via ABC system, no gene assigned.
- Citrate [extracellular space] + H+ [extracellular space] + Nickel [extracellular space] -> Citrate [cytosol] + H+ [cytosol] + Nickel [cytosol]. Citrate transport in via Ni complex, no gene assigned.
- ATP [cytosol] + H2O [cytosol] + Co2+ [extracellular space] -> ADP [cytosol] + Co2+ [cytosol] + H+ [cytosol] + Phosphate [cytosol]. Cobalt transport via ABC system, encoded by WP_066189278.1 and WP_066189282.1 and WP_066189285.1.
- ATP [cytosol] + H2O [cytosol] + L-Carnitine [extracellular space] -> ADP [cytosol] + L-Carnitine [cytosol] + H+ [cytosol] + Phosphate [cytosol]. L-carnitine transport via ABC system, encoded by WP_066186776.1 and WP_066186779.1.
- Cytosine [extracellular space] + H+ [extracellular space] -> Cytosine [cytosol] + H+ [cytosol]. Cytosine transport in via proton symport, encoded by WP_066190380.1 or WP_066192647.1.
- ATP [cytosol] + Cu2+ [cytosol] + H2O [cytosol] -> ADP [cytosol] + H+ [cytosol] + Phosphate [cytosol] + Cu2+ [extracellular space]. Copper export via ATPase (EC 3.6.3.4), encoded by WP_066186504.1 or WP_066190496.1.
- Cys-Gly [extracellular space] + H+ [extracellular space] -> Cys-Gly [cytosol] + H+ [cytosol]. Cys Gly transport in via symport, no gene assigned.
- Cytidine [extracellular space] + H+ [extracellular space] -> Cytidine [cytosol] + H+ [cytosol]. Cytidine transport in via proton symport, encoded by WP_066191807.1.
- H+ [extracellular space] + Diacetyl [cytosol] -> H+ [cytosol] + Diacetyl [extracellular space]. Diacetyl transport out via proton antiport, no gene assigned.
- D-Alanine [extracellular space] + H+ [extracellular space] <-> D-Alanine [cytosol] + H+ [cytosol]. D-alanine transport via proton symport, encoded by WP_078060167.1.
- Dodecanoate (n-C12:0) [periplasm] + H+ [periplasm] -> Dodecanoate (n-C12:0) [cytosol] + H+ [cytosol]. Dodecanoate transport via proton symport, no gene assigned.
- H+ [extracellular space] + Dextrin [extracellular space] -> H+ [cytosol] + Dextrin [cytosol]. Dextrin transport in via proton symport, no gene assigned.
- ATP [cytosol] + H2O [cytosol] + Fe2+ [extracellular space] -> ADP [cytosol] + Fe2+ [cytosol] + H+ [cytosol] + Phosphate [cytosol]. Iron (II) transport via ABC system, encoded by WP_066194400.1 or WP_066195395.1 or WP_078059885.1 or (WP_066185972.1 and WP_066185976.1 and WP_066185979.1).
- ATP [cytosol] + H2O [cytosol] + 2 Citrate [extracellular space] + Fe3+ [extracellular space] -> ADP [cytosol] + 2 Citrate [cytosol] + Fe3+ [cytosol] + H+ [cytosol] + Phosphate [cytosol]. Iron  III  dicitrate transport via ABC system, encoded by WP_066188126.1 and WP_066188128.1 and WP_066189019.1.
- H+ [extracellular space] + Folate [extracellular space] <-> H+ [cytosol] + Folate [cytosol]. Folate transport via proton simport, no gene assigned.
- Phosphoenolpyruvate [cytosol] + D-Fructose [extracellular space] -> D-Fructose 1-phosphate [cytosol] + Pyruvate [cytosol]. D-fructose transport via PEP:Pyr PTS, encoded by WP_066189824.1 or (WP_066189824.1 and WP_066192453.1 and WP_066192454.1).
- Fumarate [extracellular space] + H+ [extracellular space] <-> Fumarate [cytosol] + H+ [cytosol]. Fumarate reversible transport via symport, encoded by WP_066191071.1.
- ATP [cytosol] + H2O [cytosol] + D-Galactose [extracellular space] -> ADP [cytosol] + D-Galactose [cytosol] + H+ [cytosol] + Phosphate [cytosol]. D-galactose transport via ABC system (EC 3.6.3.17), encoded by WP_066191444.1 and WP_066196203.1 and WP_066196256.1.
- D-Galactonate [extracellular space] + H+ [extracellular space] <-> D-Galactonate [cytosol] + H+ [cytosol]. D-galactonate transport via proton symport, reversible, no gene assigned.
- D-Galactose [extracellular space] + H+ [extracellular space] -> D-Galactose [cytosol] + H+ [cytosol]. D galactose transport in via proton symport, encoded by WP_066190554.1 or WP_066195320.1 or WP_066196543.1.
- Phosphoenolpyruvate [cytosol] + D-Glucosamine [extracellular space] -> D-Glucosamine 6-phosphate [cytosol] + Pyruvate [cytosol]. D-glucosamine transport via PEP:Pyr PTS, encoded by WP_066192140.1 and WP_066192453.1 and WP_066192454.1.
- ATP [cytosol] + H2O [cytosol] + D-Glucose [extracellular space] -> ADP [cytosol] + D-Glucose [cytosol] + H+ [cytosol] + Phosphate [cytosol]. D-glucose transport via ABC system (EC 3.6.3.17), encoded by (WP_066187847.1 and WP_066190296.1 and WP_078059967.1) or (WP_066191444.1 and WP_066196203.1 and WP_066196256.1).
- H+ [extracellular space] + D Gluconate [extracellular space] -> H+ [cytosol] + D Gluconate [cytosol]. D gluconate transport via proton symport, no gene assigned.
- Phosphoenolpyruvate [cytosol] + D-Glucose [extracellular space] -> D-Glucose 6-phosphate [cytosol] + Pyruvate [cytosol]. D-glucose transport via PEP:Pyr PTS, encoded by WP_066187886.1 and WP_066187891.1 and WP_066192140.1.
- ATP [cytosol] + H2O [cytosol] + Beta-1,3/1,4-glucan (Barley, n=6, Glc beta1->3,4 Glc) [extracellular space] -> ADP [cytosol] + H+ [cytosol] + Phosphate [cytosol] + Beta-1,3/1,4-glucan (Barley, n=6, Glc beta1->3,4 Glc) [cytosol]. Glucan transport via ATP transporter, no gene assigned.
- ATP [cytosol] + H2O [cytosol] + Beta-1,3/1,4-glucan (Barley, n=4, Glc beta1->3,4 Glc) [extracellular space] -> ADP [cytosol] + H+ [cytosol] + Phosphate [cytosol] + Beta-1,3/1,4-glucan (Barley, n=4, Glc beta1->3,4 Glc) [cytosol]. Glucan transport via ATP transporter, no gene assigned.
- L-Glutamate [extracellular space] + H+ [extracellular space] <-> L-Glutamate [cytosol] + H+ [cytosol]. L glutamate transport via proton symport  reversible, encoded by WP_066191071.1 or WP_078060239.1.
- L-Glutamate [extracellular space] + Sodium [extracellular space] -> L-Glutamate [cytosol] + Sodium [cytosol]. Na+/glutamate symport, encoded by WP_066188188.1 or WP_066191071.1 or WP_078060239.1.
- ATP [cytosol] + H2O [cytosol] + Glycine betaine [extracellular space] -> ADP [cytosol] + Glycine betaine [cytosol] + H+ [cytosol] + Phosphate [cytosol]. Glycine betaine transport via ABC system, encoded by WP_066186776.1 and WP_066186779.1.
- Glycine betaine [extracellular space] + H+ [extracellular space] <-> Glycine betaine [cytosol] + H+ [cytosol]. Glycine betaine transport via proton symport, reversible, encoded by WP_066186539.1 or WP_066186996.1 or WP_066187131.1.
- ATP [cytosol] + H2O [cytosol] + Glycerol 3-phosphate [extracellular space] -> ADP [cytosol] + Glycerol 3-phosphate [cytosol] + H+ [cytosol] + Phosphate [cytosol]. Sn-Glycerol 3-phosphate transport via ABC system (EC 3.6.3.20), encoded by (WP_066190270.1 and WP_078059985.1 and WP_078060069.1) or (WP_066191709.1 and WP_066191711.1 and WP_066191899.1 and WP_066196306.1).
- Glycerol [extracellular space] -> Glycerol [cytosol]. Glycerol transport via uniport (facilitated diffusion), encoded by WP_066192175.1.
- H+ [periplasm] + Hexadecanoate (n-C16:0) [periplasm] -> H+ [cytosol] + Hexadecanoate (n-C16:0) [cytosol]. Hexadecanoate transport via proton symport, encoded by WP_066188108.1.
- Hg2+ [extracellular space] <-> Hg2+ [cytosol]. Mercury transport, encoded by WP_066186508.1.
- H+ [extracellular space] + Hydroquinone [extracellular space] <-> H+ [cytosol] + Hydroquinone [cytosol]. Hydroquinone transport inout via proton symport, no gene assigned.
- H+ [extracellular space] + Myo-Inositol [extracellular space] <-> H+ [cytosol] + Myo-Inositol [cytosol]. Inositol transport in via proton symport, encoded by WP_066190896.1.
- Potassium [extracellular space] -> Potassium [cytosol]. Potassium transport via uniport (facilitated diffusion), encoded by WP_078060137.1.
- Phosphoenolpyruvate [cytosol] + Lactose [extracellular space] -> Pyruvate [cytosol] + Lactose-6-phosphate [cytosol]. Lactose transport via PEP:Pyr PTS, no gene assigned.
- ATP [cytosol] + H2O [cytosol] + Lactose [extracellular space] -> ADP [cytosol] + H+ [cytosol] + Lactose [cytosol] + Phosphate [cytosol]. Lactose transport via ABC system (import), encoded by (WP_066189090.1 and WP_066189093.1 and WP_066189097.1) or (WP_066189695.1 and WP_066189699.1 and WP_066190267.1).
- ATP [cytosol] + H2O [cytosol] + Laminaribiose [extracellular space] -> ADP [cytosol] + H+ [cytosol] + Phosphate [cytosol] + Laminaribiose [cytosol]. Laminoribiose transport via ABC-transporter, encoded by WP_066191444.1 and WP_066196203.1 and WP_066196256.1.
- L-Lysine [cytosol] + H+ [extracellular space] -> H+ [cytosol] + L-Lysine [extracellular space]. L lysine transport out via proton antiport reversible, encoded by WP_066193429.1.
- L-Lactate [cytosol] + Sodium [cytosol] + 2 H+ [extracellular space] + L-Malate [extracellular space] -> 2 H+ [cytosol] + L-Malate [cytosol] + L-Lactate [extracellular space] + Sodium [extracellular space]. Malate HNa lactate antiporter, encoded by WP_066190509.1.
- H+ [extracellular space] + L-Malate [extracellular space] <-> H+ [cytosol] + L-Malate [cytosol]. L malate reversible transport via proton symport, encoded by WP_066191071.1.
- H+ [periplasm] + L-Malate [periplasm] <-> H+ [cytosol] + L-Malate [cytosol]. Malate transport via diffusion (periplasm to cytosol), no gene assigned.
- ATP [cytosol] + H2O [cytosol] + Maltose [extracellular space] -> ADP [cytosol] + H+ [cytosol] + Maltose [cytosol] + Phosphate [cytosol]. Maltose transport via ABC system (EC 3.6.3.19), encoded by (WP_066187847.1 and WP_066190296.1 and WP_078059967.1) or (WP_066189652.1 and WP_066190109.1 and WP_078060063.1) or (WP_066191444.1 and WP_066196203.1 and WP_066196256.1) or (WP_066191709.1 and WP_066191711.1 and WP_066191899.1 and WP_066196306.1).
- ATP [cytosol] + H2O [cytosol] + Maltoheptaose [extracellular space] -> ADP [cytosol] + H+ [cytosol] + Maltoheptaose [cytosol] + Phosphate [cytosol]. MALTHPabc, encoded by WP_066187847.1 and WP_066190296.1 and WP_078059967.1.
- ATP [cytosol] + H2O [cytosol] + Maltotriose [extracellular space] -> ADP [cytosol] + H+ [cytosol] + Maltotriose [cytosol] + Phosphate [cytosol]. Maltotriose transport via ABC system (EC 3.6.3), encoded by WP_066191444.1 and WP_066196203.1 and WP_066196256.1.
- Phosphoenolpyruvate [cytosol] + D-Mannose [extracellular space] -> D-Mannose 6-phosphate [cytosol] + Pyruvate [cytosol]. D-mannose transport via PEP:Pyr PTS, encoded by WP_066196062.1 or (WP_066191791.1 and WP_066192453.1 and WP_066192454.1).
- ATP [cytosol] + H2O [cytosol] + Mannotetraose [extracellular space] -> ADP [cytosol] + H+ [cytosol] + Phosphate [cytosol] + Mannotetraose [cytosol]. Mannotetraose transport via ABC transporter, no gene assigned.
- ATP [cytosol] + H2O [cytosol] + Melibiose [extracellular space] -> ADP [cytosol] + H+ [cytosol] + Melibiose [cytosol] + Phosphate [cytosol]. Melibiose transport via ABC system (import), encoded by WP_066191444.1 and WP_066196203.1 and WP_066196256.1.
- Magnesium [extracellular space] -> Magnesium [cytosol]. Magnesium transport in/out via permease (no H+), encoded by WP_066187127.1 or WP_066187962.1.
- ATP [cytosol] + H2O [cytosol] + Mn2+ [extracellular space] -> ADP [cytosol] + H+ [cytosol] + Mn2+ [cytosol] + Phosphate [cytosol]. Manganese transport via ABC system (EC 3.6.3.35), encoded by WP_066191216.1 or (WP_066195253.1 and WP_066195256.1 and WP_066195258.1 and WP_078060237.1).
- Phosphoenolpyruvate [cytosol] + D-Mannitol [extracellular space] -> D-Mannitol 1-phosphate [cytosol] + Pyruvate [cytosol]. Mannitol transport via PEP:Pyr PTS, encoded by WP_066192453.1 and WP_066192454.1 and WP_066192563.1.
- Sodium [cytosol] + 2 H+ [extracellular space] -> 2 H+ [cytosol] + Sodium [extracellular space]. Sodium proton antiporter (H:NA is 2), encoded by WP_066190509.1.
- H+ [periplasm] + Ammonium [periplasm] -> H+ [cytosol] + Ammonium [cytosol]. Ammonia ireversible transport (periplasm), encoded by WP_066187773.1.
- ATP [cytosol] + H2O [cytosol] + Nickel [extracellular space] -> ADP [cytosol] + H+ [cytosol] + Nickel [cytosol] + Phosphate [cytosol]. Nickel transport via ABC system (EC 3.6.3.24), no gene assigned.
- H+ [periplasm] + Undecaprenyl diphosphate galactose-rhamnose-mannose-abequose-acetyl [cytosol] -> H+ [cytosol] + Undecaprenyl diphosphate galactose-rhamnose-mannose-abequose-acetyl [periplasm]. O-antigen unit (O5) translocase, no gene assigned.
- Undecaprenyl diphosphate galactose-rhamnose-mannose-abequose-acetyl [periplasm] -> Undecaprenyl diphosphate galactose-rhamnose-mannose-abequose-acetyl [extracellular space]. O-antigen unit (O5) translocase, no gene assigned.
- H+ [periplasm] + Octadecanoate (n-C18:0) [periplasm] -> H+ [cytosol] + Octadecanoate (n-C18:0) [cytosol]. Octadecanoate transport via proton symport, no gene assigned.
- H+ [periplasm] + Octadecenoate (n-C18:1) [periplasm] -> H+ [cytosol] + Octadecenoate (n-C18:1) [cytosol]. Octadecenoate transport via proton symport, no gene assigned.
- ATP [cytosol] + H2O [cytosol] + Phosphate [extracellular space] -> ADP [cytosol] + H+ [cytosol] + 2 Phosphate [cytosol]. Phosphate transport via ABC system (EC 3.6.3.27), encoded by WP_066192957.1 and WP_066192959.1 and WP_066192961.1 and WP_066192963.1.
- 3 Sodium [extracellular space] + Phosphate [extracellular space] -> 3 Sodium [cytosol] + Phosphate [cytosol]. Phosphate transport in/out via three Na+ symporter, encoded by WP_066196439.1.
- ATP [cytosol] + H2O [cytosol] + L-Proline [extracellular space] -> ADP [cytosol] + H+ [cytosol] + Phosphate [cytosol] + L-Proline [cytosol]. L-proline transport via ABC system, encoded by WP_066186776.1 and WP_066186779.1.
- ATP [cytosol] + H2O [cytosol] + D-Ribose [extracellular space] -> ADP [cytosol] + H+ [cytosol] + Phosphate [cytosol] + D-Ribose [cytosol]. D-ribose transport via ABC system (EC 3.6.3.17), encoded by WP_066187847.1 and WP_066190296.1 and WP_078059967.1.
- H+ [extracellular space] + Riboflavin [extracellular space] -> H+ [cytosol] + Riboflavin [cytosol]. Riboflavin transport in via proton symport, encoded by WP_078060223.1.
- ATP [cytosol] + H2O [cytosol] + L-Rhamnose [extracellular space] -> ADP [cytosol] + H+ [cytosol] + Phosphate [cytosol] + L-Rhamnose [cytosol]. L-rhamnose transport (ATP-dependent), encoded by WP_066194947.1 and WP_066194951.1 and WP_066195675.1 and WP_078060191.1 and WP_078060244.1.
- Phosphoenolpyruvate [cytosol] + Salicin [extracellular space] -> Pyruvate [cytosol] + Salicin 6-phosphate [cytosol]. Salicin transport via PEP:Pyr PTS, encoded by WP_066188883.1 and WP_066192453.1 and WP_066192454.1.
- H+ [extracellular space] + Sulfate [extracellular space] -> H+ [cytosol] + Sulfate [cytosol]. Sulfate transport in via proton symport, encoded by WP_066187325.1 or WP_078059948.1.
- Sulfur [extracellular space] <-> Sulfur [cytosol]. Sulfur diffusion, spontaneous (no gene).
- H+ [cytosol] + Succinate [cytosol] -> H+ [extracellular space] + Succinate [extracellular space]. Succinate efflux via proton symport, encoded by WP_066196719.1.
- Phosphoenolpyruvate [cytosol] + Sucrose [extracellular space] -> Pyruvate [cytosol] + Sucrose 6-phosphate [cytosol]. Sucrose transport via PEP:Pyr PTS, encoded by WP_066188933.1.
- H+ [extracellular space] + Thymidine [extracellular space] -> H+ [cytosol] + Thymidine [cytosol]. Thymidine transport in via proton symport, encoded by WP_066191807.1.
- ATP [cytosol] + H2O [cytosol] + Trehalose [extracellular space] -> ADP [cytosol] + H+ [cytosol] + Phosphate [cytosol] + Trehalose [cytosol]. Trehalose  transport via ABC system, encoded by WP_066187847.1 and WP_066190296.1 and WP_078059967.1.
- H+ [extracellular space] + Tetradecanoate (n-C14:0) [extracellular space] -> H+ [cytosol] + Tetradecanoate (n-C14:0) [cytosol]. Tetradecanoate transport via proton symport, no gene assigned.
- H+ [periplasm] + Tetradecanoate (n-C14:0) [periplasm] -> H+ [cytosol] + Tetradecanoate (n-C14:0) [cytosol]. Tetradecanoate transport via proton symport, no gene assigned.
- H+ [extracellular space] + Urate [extracellular space] <-> H+ [cytosol] + Urate [cytosol]. Urate permease, encoded by WP_066192373.1.
- H+ [extracellular space] + Xanthine [extracellular space] -> H+ [cytosol] + Xanthine [cytosol]. Xanthine transport in via proton symport, encoded by WP_066192373.1.
- ATP [cytosol] + H2O [cytosol] + Xylotriose [extracellular space] -> ADP [cytosol] + H+ [cytosol] + Phosphate [cytosol] + Xylotriose [cytosol]. Xylotriose ABC transport, no gene assigned.
- ATP [cytosol] + H2O [cytosol] + D-Xylose [extracellular space] -> ADP [cytosol] + H+ [cytosol] + Phosphate [cytosol] + D-Xylose [cytosol]. D-xylose transport via ABC system, encoded by (WP_066187847.1 and WP_066190296.1 and WP_078059967.1) or (WP_066190036.1 and WP_066190039.1 and WP_066190041.1) or (WP_066195670.1 and WP_066195672.1 and WP_066195675.1 and WP_078060191.1 and WP_078060244.1).
- ATP [cytosol] + H2O [cytosol] + Xylan (4 backbone units, 1 glcur side chain) [extracellular space] -> ADP [cytosol] + H+ [cytosol] + Phosphate [cytosol] + Xylan (4 backbone units, 1 glcur side chain) [cytosol]. Oligo-xylan ABC transport, encoded by WP_066195670.1 and WP_066195672.1 and WP_066195675.1 and WP_078060191.1 and WP_078060244.1.
- ATP [cytosol] + H2O [cytosol] + Xylobiose [extracellular space] -> ADP [cytosol] + H+ [cytosol] + Phosphate [cytosol] + Xylobiose [cytosol]. Xylobiose ABC transport, no gene assigned.
- H+ [extracellular space] + D-Xylose [extracellular space] -> H+ [cytosol] + D-Xylose [cytosol]. D-xylose transport in via proton symport, encoded by WP_066190554.1 or WP_066195320.1.
- H+ [extracellular space] + Nitrite [extracellular space] <-> H+ [cytosol] + Nitrite [cytosol]. Nitrite transport in via proton symport, reversible, encoded by WP_066193508.1.
- Nitrite [cytosol] + H+ [extracellular space] -> H+ [cytosol] + Nitrite [extracellular space]. Nitrite transport out via proton antiport, encoded by WP_066193508.1.
- Zinc [cytosol] + H+ [extracellular space] + Potassium [extracellular space] -> H+ [cytosol] + Potassium [cytosol] + Zinc [extracellular space]. Zinc transport out via antiport, encoded by WP_066191846.1.
- ATP [cytosol] + H2O [cytosol] + Zinc [extracellular space] -> ADP [cytosol] + H+ [cytosol] + Phosphate [cytosol] + Zinc [cytosol]. Zinc transport via ABC system (EC 3.6.3.5), encoded by WP_066191216.1 or (WP_066189485.1 and WP_066189488.1 and WP_078059982.1).